One subsystem of AGORA2 Escherichia coli O111 H8 str CVM9574, a genome-scale metabolic model of Escherichia coli O111 H8 str CVM9574, version 2.01: 3 reactions.

1. 7-alpha-hydroxysteroid dehydrogenase
   Cholate + NAD+ <-> 3alpha,12alpha-Dihydroxy-7-oxo-5beta-cholanate + H+ + NADH  (cytosol)

2. 7-alpha hydroxysteroid dehydrogenase, NAD+ dependent, cholate specific, periplasmatic
   Cholate [periplasm] + NAD+ [cytosol] <-> 3alpha,12alpha-Dihydroxy-7-oxo-5beta-cholanate [periplasm] + H+ [cytosol] + NADH [cytosol]

3. 7-alpha hydroxysteroid dehydrogenase, NAD+ dependent, chenodeoxycholate specific, periplasmatic
   chenodeoxycholate [periplasm] + NAD+ [cytosol] <-> 7-Dehydrochenodeoxycholate [periplasm] + H+ [cytosol] + NADH [cytosol]

Subsystem: Bile acid metabolism